AGORA2 Streptococcus pneumoniae 2070005: Glycolysis/gluconeogenesis
Organism: Streptococcus pneumoniae 2070005
30 reactions and 29 genes.

1. 6-phospho-beta-glucosidase, EC 3.2.1.86
   Water + Salicin 6-phosphate => 2-(Hydroxymethyl)phenol + D-Glucose 6-phosphate  (cytosol)
   Genes: AMCSP11_RS05060 or AMCSP11_RS06895 or AMCSP11_RS06235

2. alpha-D-Glucose 6-phosphate ketol-isomerase, EC 5.3.1.9
   D-Glucose 6-phosphate <=> beta-D-glucose 6-phosphate  (cytosol)
   Genes: AMCSP11_RS12810

3. beta-D-Glucose 6-phosphate ketol-isomerase, EC 5.3.1.9
   beta-D-glucose 6-phosphate <=> D-Fructose 6-phosphate  (cytosol)
   Genes: AMCSP11_RS12810

4. Phosphofructokinase, EC 2.7.1.11
   ATP + D-Fructose 6-phosphate => ADP + D-Fructose 1,6-bisphosphate + proton  (cytosol)
   Genes: 914139.3.904_22.peg

5. Fructose-Bisphosphate Aldolase, EC 4.1.2.13
   D-Fructose 1,6-bisphosphate <=> Dihydroxyacetone phosphate + Glyceraldehyde 3-phosphate  (cytosol)
   Genes: 914139.3.622_5.peg

6. Triose-Phosphate Isomerase, EC 5.3.1.1
   Dihydroxyacetone phosphate <=> Glyceraldehyde 3-phosphate  (cytosol)
   Genes: 914139.3.1550_45.peg

7. glyceraldehyde-3-phosphate dehydrogenase (NADP+) irreversible
   Glyceraldehyde 3-phosphate + Water + Nicotinamide adenine dinucleotide phosphate => 3-Phospho-D-glycerate + 2 proton + Nicotinamide adenine dinucleotide phosphate - reduced  (cytosol)
   Genes: AMCSP11_RS08720

8. Phosphoglycerate Kinase, EC 2.7.2.3
   3-Phospho-D-glycerate + ATP <=> 3-Phospho-D-glyceroyl phosphate + ADP  (cytosol)
   Genes: 914139.3.531_30.peg

9. Glyceraldehyde-3-Phosphate Dehydrogenase, EC 1.2.1.12, 1.2.1.59
   Glyceraldehyde 3-phosphate + Nicotinamide adenine dinucleotide + hydrogenphosphate <=> 3-Phospho-D-glyceroyl phosphate + proton + Nicotinamide adenine dinucleotide - reduced  (cytosol)

10. D-Glyceraldehyde-3-phosphate:NADP+ oxidoreductase(phosphorylating), EC 1.2.1.13, 1.2.1.59
   Glyceraldehyde 3-phosphate + Nicotinamide adenine dinucleotide phosphate + hydrogenphosphate <=> 3-Phospho-D-glyceroyl phosphate + proton + Nicotinamide adenine dinucleotide phosphate - reduced  (cytosol)
   Genes: 914139.3.1132_12.peg

11. Phosphoglycerate Mutase, EC 5.4.2.1, 5.4.2.11, 5.4.2.12
   D-Glycerate 2-phosphate <=> 3-Phospho-D-glycerate  (cytosol)
   Genes: 914139.3.1622_33.peg

12. Glucose-6-Phosphate Isomerase, EC 5.3.1.9
   D-Glucose 6-phosphate <=> D-Fructose 6-phosphate  (cytosol)
   Genes: 914139.3.1974_27.peg

13. Phosphoglucomutase, EC 5.4.2.2, 5.4.2.5, 5.4.2.8
   D-Glucose 1-phosphate <=> D-Glucose 6-phosphate  (cytosol)
   Genes: AMCSP11_RS10255

14. Salicin 6 phosphate glucohydrolase, EC 3.2.1.86
   Water + Salicin 6-phosphate => 2-(Hydroxymethyl)phenol + beta-D-glucose 6-phosphate  (cytosol)
   Genes: AMCSP11_RS06895 or AMCSP11_RS06235 or AMCSP11_RS05060

15. Arbutin 6-phosphate glucohydrolase, EC 3.2.1.86
   Arbutin 6-phosphate + Water => D-Glucose 6-phosphate + Hydroquinone  (cytosol)
   Genes: AMCSP11_RS06895 or AMCSP11_RS06235 or AMCSP11_RS05060

16. Arbutin 6-phosphate glucohydrolase, EC 3.2.1.86
   Arbutin 6-phosphate + Water => beta-D-glucose 6-phosphate + Hydroquinone  (cytosol)
   Genes: AMCSP11_RS06235 or AMCSP11_RS06895 or AMCSP11_RS05060

17. Acetyl Coenzyme A Synthetase, EC 6.2.1.1
   Acetate + ATP + Coenzyme A => Acetyl-CoA + AMP + Diphosphate  (cytosol)

18. pyruvate dehydrogenase (dihydrolipoamide) reversible, EC 2.3.1.12
   S-Acetyldihydrolipoamide + Coenzyme A <=> Acetyl-CoA + dihydrolipoamide  (cytosol)
   Genes: AMCSP11_RS08990

19. pyruvate dehydrogenase (dihydrolipoamide dehydrogenase), EC 1.8.1.4
   dihydrolipoamide + Nicotinamide adenine dinucleotide => proton + lipoamide + Nicotinamide adenine dinucleotide - reduced  (cytosol)
   Genes: AMCSP11_RS08985 or AMCSP11_RS10705

20. alcohol dehydrogenase (ethanol), EC 1.1.1.1, 1.1.1.71
   Ethanol + Nicotinamide adenine dinucleotide <=> Acetaldehyde + proton + Nicotinamide adenine dinucleotide - reduced  (cytosol)
   Genes: AMCSP11_RS03685 or AMCSP11_RS11940 or AMCSP11_RS04995

21. 6-phospho-beta-glucosidase, EC 3.2.1.86
   6-Phospho-beta-D-glucosyl-(1,4)-D-glucose + Water => D-Glucose 6-phosphate + D-glucose  (cytosol)
   Genes: AMCSP11_RS06895 or AMCSP11_RS06235 or AMCSP11_RS05060

22. aldose 1-epimerase (glucose), reversible, EC 5.1.3.3
   beta D-glucose <=> D-glucose  (cytosol)
   Genes: AMCSP11_RS04015

23. Hexokinase (D-Glucose:ATP), EC 2.7.1.1, 2.7.1.2
   ATP + D-glucose => ADP + D-Glucose 6-phosphate + proton  (cytosol)
   Genes: AMCSP11_RS06615

24. Enolase, EC 4.2.1.11
   D-Glycerate 2-phosphate <=> Water + Phosphoenolpyruvate  (cytosol)
   Genes: 914139.3.1140_3.peg

25. Pyruvate Kinase, EC 2.7.1.40
   ADP + proton + Phosphoenolpyruvate => ATP + Pyruvate  (cytosol)
   Genes: 914139.3.905_36.peg

26. L-Lactate Dehydrogenase, EC 1.1.1.27
   L-lactate + Nicotinamide adenine dinucleotide <=> proton + Nicotinamide adenine dinucleotide - reduced + Pyruvate  (cytosol)
   Genes: AMCSP11_RS09235

27. fructose-1-phosphate kinase, EC 2.7.1.56
   ATP + D-Fructose 1-phosphate => ADP + D-Fructose 1,6-bisphosphate + proton  (cytosol)
   Genes: AMCSP11_RS09115 and AMCSP11_RS07555

28. glucose-1-phosphate adenylyltransferase, EC 2.7.7.27
   ATP + D-Glucose 1-phosphate + proton => ADP alpha-D-glucoside(2-) + Diphosphate  (cytosol)
   Genes: AMCSP11_RS08735 and AMCSP11_RS08730

29. ATPD-glucose 6-phosphotransferase, EC 2.7.1.1
   ATP + beta D-glucose => ADP + beta-D-glucose 6-phosphate + proton  (cytosol)
   Genes: AMCSP11_RS06615

30. Phosphofructokinase, EC 2.7.1.11
   ATP + D-Tagatose 6-phosphate => ADP + proton + D-Tagatose 1,6-biphosphate  (cytosol)
   Genes: (AMCSP11_RS09115 and AMCSP11_RS07555) or AMCSP11_RS07640